One subsystem of Generic genome-scale metabolic model of Homo sapiens (QuantitativeBiology/ai-hackathon-humangem), a genome-scale metabolic model of Homo sapiens: 170 reactions and 180 genes (part 1 of 2).

1. gamma-glutamyltransferase (leukotriene C4), EC 2.3.2.2
   H+ + leukotriene C4 -> 5-L-gamma-glutamyl + LTD4  (extracellular)
   Genes: GGT5 or GGT1 or GGTLC2 or GGT7 or GGTLC1 or GGT6
   Evidence: PMID 6122208

2. membrane dipeptidase (LTD4), EC 3.4.13.19
   H2O + LTD4 -> glycine + leukotriene E4  (extracellular)
   Genes: DPEP1 or DPEP2
   Evidence: PMID 3563417, 6293969

3. N-acetyl-LTE4 to leukotriene E4 conversion, EC 2.3.1.-
   CoA + H+ + N-acetyl-LTE4 <-> acetyl-CoA + leukotriene E4  (cytosol)
   Genes: LPCAT2 or NAT14 or SH3GLB1 or ZDHHC8 or NAA10 or ZDHHC15 or ZDHHC2 or NAT9 or NAA40 or LPCAT3 or NAA60 or MBOAT7 or PLAAT2 or ZDHHC4 or ESCO1 or LPCAT1 or ZDHHC7 or ZDHHC5 or ZDHHC1 or ZDHHC12 or ZDHHC3 or NAT16 or ESCO2 or LCLAT1 or ZDHHC14 or ZDHHC21 or ZDHHC13 or MBOAT4 or SATL1 or ZDHHC9 or ZDHHC11 or ZDHHC11B
   Evidence: PMID 9870464, 9755286, 10833489, 9526099

4. leukotriene E4 to 11-trans-LTE4 conversion
   H+ + leukotriene E4 -> 11-trans-LTE4  (cytosol)

5. N-acetyl-LTE4 to leukotriene E4 conversion, EC 2.3.1.-
   CoA + H+ + N-acetyl-LTE4 <-> acetyl-CoA + leukotriene E4  (nucleus)
   Genes: ZDHHC6 or LPCAT2 or NAT14 or SH3GLB1 or ZDHHC8 or NAA10 or PORCN or ZDHHC15 or PLA2G15 or ZDHHC2 or NAA60 or PLAAT2 or ESCO1 or MBOAT2 or NAT8 or LPCAT1 or ZDHHC7 or ZDHHC1 or ZDHHC3 or ZDHHC19 or NAT16 or MBOAT1 or ZDHHC24 or ZDHHC14 or ZDHHC21 or ZDHHC13 or ZDHHC22 or SATL1 or ZDHHC17 or ZDHHC9 or ZDHHC11 or ZDHHC11B or NAA80
   Evidence: PMID 9870464, 9755286, 10833489, 9526099

6. arachidonate 12-lipoxygenase (5,6-epoxytetraene), EC 1.13.11.31, 1.13.11.34
   5,6-epoxytetraene + H2O + NADP+ <-> H+ + leukotriene A4 + NADPH + O2  (cytosol)
   Genes: ALOX5 or ALOX12
   Evidence: PMID 10224163, 9870464, 11323741

7. (7E,9E,11Z,14Z)-(5S,6S)-5,6-Epoxyicosa-7,9,11,14-tetraenoate hydrolase, EC 3.3.2.6, 3.4.11.6
   H2O + leukotriene A4 -> leukotriene B4  (cytosol)
   Genes: LTA4H or RNPEP
   Evidence: PMID 6490615, 2995393

8. carbonyl reductase (NADPH) (leukotriene B4), EC 1.1.1.184
   leukotriene B4 + NAD+ -> 12-keto-LTB4 + H+ + NADH  (cytosol)
   Genes: DHRS4 or CBR1 or CBR3
   Evidence: PMID 9862787, 11368003, 9799565

9. leukotriene-B4 20-monooxygenase (12-keto-LTB4), EC 1.14.14.94
   12-keto-LTB4 + H+ + NADPH + O2 -> 12-oxo-20-hydroxy-LTB4 + H2O + NADP+  (cytosol)
   Genes: CYP4F11 or CYP4F22 or CYP4F2 or CYP4F8 or CYP4F3
   Evidence: PMID 9799565, 9862787, 11368003

10. leukotriene-B4 20-monooxygenase (12-oxo-20-hydroxy-LTB4), EC 1.14.14.94
   12-oxo-20-hydroxy-LTB4 + H+ + NADPH + O2 -> 12-oxo-20-dihydroxy-LTB4 + H2O + NADP+  (cytosol)
   Genes: CYP4F11 or CYP4F22 or CYP4F2 or CYP4F8 or CYP4F3
   Evidence: PMID 9799565, 9862787, 11368003

11. leukotriene-B4 20-monooxygenase (12-oxo-20-dihydroxy-LTB4), EC 1.14.14.94
   12-oxo-20-dihydroxy-LTB4 + H+ + NADPH + O2 -> 12-oxo-20-trihydroxy-LTB4 + H2O + NADP+  (cytosol)
   Genes: CYP4F11 or CYP4F22 or CYP4F2 or CYP4F8 or CYP4F3
   Evidence: PMID 9799565, 9862787, 11368003

12. 12-oxo-20-carboxy-LTB4 hydrolysis
   12-oxo-20-carboxy-LTB4 + H+ + H2O <-> 12-oxo-20-trihydroxy-LTB4  (cytosol)
   Evidence: PMID 9799565, 9862787, 11368003

13. 12,20-dioxo-LTB4 hydrolysis
   12,20-dioxo-LTB4 + H2O <-> 12-oxo-20-dihydroxy-LTB4  (cytosol)
   Evidence: PMID 9799565, 9862787, 11368003

14. glutathione transferase (12-keto-LTB4), EC 2.5.1.18
   12-keto-LTB4 + GSH <-> 12-oxo-c-LTB3  (cytosol)
   Genes: MGST1 or GSTO2 or GSTP1 or MGST2 or GSTZ1 or GSTT2B or GSTM1 or GSTM5 or GSTM3 or MGST3 or GSTO1 or HPGDS or GSTM4 or GSTA4 or GSTA3 or GSTA5 or GSTK1 or GSTM2 or GSTA1 or GSTA2
   Evidence: PMID 8244977

15. carbonyl reductase (NADPH) (10,11-dihydro-12R-hydroxy-LTC4), EC 1.1.1.184
   10,11-dihydro-12R-hydroxy-LTC4 + NADP+ <-> 12-oxo-c-LTB3 + H+ + NADPH  (cytosol)
   Genes: DHRS4 or CBR1 or CBR3
   Evidence: PMID 8244977

16. 12-keto-LTB4 reduction, EC 1.3.1.-
   12-keto-LTB4 + H+ + NADH -> 10,11-dihydro-12-oxo-LTB4 + NAD+  (cytosol)
   Genes: PTGR1 or HSD17B12 or TECRL
   Evidence: PMID 9862787, 8244977

17. carbonyl reductase (NADPH) (10,11-dihydro-12-oxo-LTB4), EC 1.1.1.184
   10,11-dihydro-12-oxo-LTB4 + H+ + NADPH -> 10,11-dihydro-LTB4 + NADP+  (cytosol)
   Genes: DHRS4 or CBR1 or CBR3
   Evidence: PMID 9862787, 8244977

18. leukotriene-B4 20-monooxygenase (10,11-dihydro-LTB4), EC 1.14.14.94
   10,11-dihydro-LTB4 + H+ + NADPH + O2 -> 20-OH-10,11-dihydro-LTB4 + H2O + NADP+  (cytosol)
   Genes: CYP4F11 or CYP4F22 or CYP4F2 or CYP4F8 or CYP4F3
   Evidence: PMID 9862787, 8244977

19. leukotriene-B4 20-monooxygenase (20-OH-10,11-dihydro-LTB4), EC 1.14.14.94
   20-OH-10,11-dihydro-LTB4 + H+ + NADPH + O2 -> 10,11-dihydro-20-dihydroxy-LTB4 + H2O + NADP+  (cytosol)
   Genes: CYP4F11 or CYP4F22 or CYP4F2 or CYP4F8 or CYP4F3
   Evidence: PMID 9862787, 8244977

20. leukotriene-B4 20-monooxygenase (10,11-dihydro-20-dihydroxy-LTB4), EC 1.14.14.94
   10,11-dihydro-20-dihydroxy-LTB4 + H+ + NADPH + O2 -> 10,11-dihydro-20-trihydroxy-LTB4 + H2O + NADP+  (cytosol)
   Genes: CYP4F11 or CYP4F22 or CYP4F2 or CYP4F8 or CYP4F3
   Evidence: PMID 9862787, 8244977

21. 10,11-dihydro-20-trihydroxy-LTB4 to 20-COOH-10,11-dihydro-LTB4 conversion
   10,11-dihydro-20-trihydroxy-LTB4 <-> 20-COOH-10,11-dihydro-LTB4 + H+ + H2O  (cytosol)

22. carbonyl reductase (NADPH) (20-COOH-10,11-dihydro-LTB4), EC 1.1.1.184
   20-COOH-10,11-dihydro-LTB4 + NADP+ -> 20-COOH-LTB4 + H+ + NADPH  (cytosol)
   Genes: DHRS4 or CBR1 or CBR3
   Evidence: PMID 9862787, 8847485

23. aldehyde dehydrogenase (NAD(+)) (20-COOH-LTB4), EC 1.2.1.3
   20-COOH-LTB4 + 2 H+ + NADH <-> 20-oxo-LTB4 + H2O + NAD+  (cytosol)
   Genes: ALDH3A2 or ALDH2 or ALDH1B1 or ALDH9A1 or ALDH7A1
   Evidence: PMID 9799565, 9862787, 11368003

24. alcohol dehydrogenase (20-OH-LTB4), EC 1.1.1.1
   20-OH-LTB4 + NAD+ <-> 20-oxo-LTB4 + H+ + NADH  (cytosol)
   Genes: ADHFE1 or ADH6 or ADH1A or ADH7 or ADH5 or ADH4 or ADH1C
   Evidence: PMID 9862787, 11368003, 9799565

25. long-chain-fatty-acid-CoA ligase (20-COOH-LTB4), EC 6.2.1.3
   20-COOH-LTB4 + ATP + CoA -> 20-CoA-20-oxo-LTB4 + AMP + PPi  (cytosol)
   Genes: ACSL4 or ACSBG1 or ACSL3 or ACSBG2 or SLC27A2 or ACSL1 or ACSL6 or ACSL5
   Evidence: PMID 9784915

26. long-chain-fatty-acid-CoA ligase (10,11-dihydro-LTB4), EC 6.2.1.3
   10,11-dihydro-LTB4 + ATP + CoA -> 10,11-dihydro-LTB4-CoA + AMP + PPi  (cytosol)
   Genes: ACSL4 or ACSBG1 or ACSL3 or ACSBG2 or SLC27A2 or ACSL1 or ACSL6 or ACSL5
   Evidence: PMID 9784915

27. 10,11-dihydro-12-epi-LTB4 to 10,11-dihydro-LTB4 conversion
   10,11-dihydro-12-epi-LTB4 <-> 10,11-dihydro-LTB4  (cytosol)
   Evidence: PMID 9862787, 8244977

28. carbonyl reductase (NADPH) (10,11-dihydro-12-epi-LTB4), EC 1.1.1.184
   10,11-dihydro-12-epi-LTB4 + NADP+ <-> 10,11-dihydro-12-oxo-LTB4 + H+ + NADPH  (cytosol)
   Genes: DHRS4 or CBR1 or CBR3

29. cytochrome P450 (leukotriene B4), EC 1.14.14.94
   H+ + leukotriene B4 + NADPH + O2 -> 20-OH-LTB4 + H2O + NADP+  (cytosol)
   Genes: CYP4F11 or CYP4F22 or CYP4F2 or CYP4F8 or CYP4F3

30. cytochrome P450 (20-OH-LTB4), EC 1.14.14.94
   20-OH-LTB4 + H+ + NADPH + O2 -> 20-dihydroxy-LTB4 + H2O + NADP+  (cytosol)
   Genes: CYP4F11 or CYP4F22 or CYP4F2 or CYP4F8 or CYP4F3
   Evidence: PMID 9799565, 9862787, 11368003

31. leukotriene-B4 20-monooxygenase (20-dihydroxy-LTB4), EC 1.14.14.94
   20-dihydroxy-LTB4 + H+ + NADPH + O2 -> 20-trihydroxy-LTB4 + H2O + NADP+  (cytosol)
   Genes: CYP4F11 or CYP4F22 or CYP4F2 or CYP4F8 or CYP4F3
   Evidence: PMID 9799565, 9862787, 11368003

32. leukotriene C4 synthase (GSH), EC 4.4.1.20
   GSH + leukotriene A4 -> leukotriene C4  (cytosol)
   Genes: LTC4S
   Evidence: PMID 8052639, 7937884

33. leukotriene-C4 hydrolase, EC 2.3.2.2
   H2O + leukotriene C4 -> glutamate + LTD4  (cytosol)
   Genes: GGT5 or GGT1 or GGTLC2 or GGT7 or GGT6 or GGTLC3
   Evidence: PMID 1968061

34. leukotriene A4 hydrolysis
   H2O + leukotriene A4 -> 12-epi-LTB4  (cytosol)

35. arachidonate 12-lipoxygenase (leukotriene A4), EC 1.13.11.31, 1.13.11.34
   H+ + leukotriene A4 + NADPH + O2 -> 5,6-epoxytetraene + H2O + NADP+  (nucleus)
   Genes: ALOX5 or ALOX12
   Evidence: PMID 10224163, 9870464, 11323741

36. 13,14-dihydro-15-oxo-lipoxin A4 oxidation, EC 1.1.1.-
   13,14-dihydro-15-oxo-lipoxin A4 + NADP+ <-> 15-oxo-lipoxin A4 + H+ + NADPH  (cytosol)
   Genes: HSD3B7 or DHRS2 or HTATIP2 or MDH1B or RDH12 or CBR4 or CTBP1 or BDH2 or HSD11B1L or SDR9C7 or SDR16C5 or SDR42E2 or SDR42E1 or WWOX or AKR1C1 or ADH5 or AKR1B10 or HSD17B11 or AKR1C4 or HSD17B8 or AKR1B15 or RDH14
   Evidence: PMID 10837478

37. 15-hydroxyprostaglandin dehydrogenase (15-oxo-lipoxin A4), EC 1.1.1.141
   15-oxo-lipoxin A4 + H+ + NADH <-> lipoxin A4 + NAD+  (cytosol)
   Genes: HPGD

38. 15-hydroxyprostaglandin dehydrogenase (13,14-dihydro-15-oxo-lipoxin A4), EC 1.1.1.141
   13,14-dihydro-15-oxo-lipoxin A4 + H+ + NADPH <-> 13,14-dihydro-lipoxin A4 + NADP+  (cytosol)
   Genes: HPGD

39. carbonyl reductase (NADPH) (leukotriene B4), EC 1.1.1.184
   leukotriene B4 + NAD+ -> 12-keto-LTB4 + H+ + NADH  (mitochondria)
   Genes: DHRS4 or CBR3
   Evidence: PMID 9862787, 11368003, 9799565

40. glutathione transferase (12-keto-LTB4), EC 2.5.1.18
   12-keto-LTB4 + GSH <-> 12-oxo-c-LTB3  (mitochondria)
   Genes: MGST1 or GSTO2 or GSTP1 or MGST2 or GSTZ1 or GSTT2B or GSTM1 or GSTM5 or GSTM3 or MGST3 or PTGES or GSTO1 or HPGDS or GSTM4 or GSTA4 or GSTA3 or GSTA5 or GSTK1 or GSTM2 or GSTA1 or GSTA2
   Evidence: PMID 8244977

41. carbonyl reductase (NADPH) (10,11-dihydro-12R-hydroxy-LTC4), EC 1.1.1.184
   10,11-dihydro-12R-hydroxy-LTC4 + NADP+ <-> 12-oxo-c-LTB3 + H+ + NADPH  (mitochondria)
   Genes: DHRS4 or CBR1 or CBR3
   Evidence: PMID 8244977

42. 12-keto-LTB4 reduction, EC 1.3.1.-
   12-keto-LTB4 + H+ + NADH -> 10,11-dihydro-12-oxo-LTB4 + NAD+  (mitochondria)
   Genes: PTGR1 or HSD17B12 or TECRL
   Evidence: PMID 9862787, 8244977

43. carbonyl reductase (NADPH) (10,11-dihydro-12-oxo-LTB4), EC 1.1.1.184
   10,11-dihydro-12-oxo-LTB4 + H+ + NADPH -> 10,11-dihydro-LTB4 + NADP+  (mitochondria)
   Genes: DHRS4 or CBR1 or CBR3
   Evidence: PMID 9862787, 8244977

44. long-chain-fatty-acid-CoA ligase (10,11-dihydro-LTB4), EC 6.2.1.3
   10,11-dihydro-LTB4 + ATP + CoA -> 10,11-dihydro-LTB4-CoA + AMP + PPi  (mitochondria)
   Genes: ACSL4 or ACSBG1 or ACSL3 or ACSBG2 or SLC27A2 or ACSL1 or ACSL6 or ACSL5
   Evidence: PMID 9784915

45. acyl-CoA oxidase (10,11-dihydro-LTB4-CoA), EC 1.3.3.6
   10,11-dihydro-LTB4-CoA + O2 -> 5(S),12(R)-dihydroxy-eicosa-2,8-trans-6,14-cis-tetraenoyl-CoA + H2O2  (mitochondria)
   Genes: ACADVL or ACADL or ACAD9
   Evidence: PMID 11368003, 9862787

46. hydroxyacyl-CoA dehydrogenase trifunctional multienzyme complex, EC 4.2.1.17
   5(S),12(R)-dihydroxy-eicosa-2,8-trans-6,14-cis-tetraenoyl-CoA + H2O -> 3(S),5(S),12(R)-trihydroxy-eicosa-8-trans-6,14-cis-trienoyl-CoA  (mitochondria)
   Genes: HADHA
   Evidence: PMID 11368003, 9862787

47. 3-hydroxyacyl-CoA dehydrogenase, EC 1.1.1.35, 1.1.1.211
   3(S),5(S),12(R)-trihydroxy-eicosa-8-trans-6,14-cis-trienoyl-CoA + NAD+ -> 3-oxo-5(S),12(R)-dihydroxy-eicosa-8-trans-6,14-cis-trienoyl-CoA + H+ + NADH  (mitochondria)
   Genes: HSD17B10 and HADHA and HADH
   Evidence: PMID 11368003, 9862787

48. acetyl-CoA C-acyltransferase, EC 2.3.1.16, 1.1.1.211
   3-oxo-5(S),12(R)-dihydroxy-eicosa-8-trans-6,14-cis-trienoyl-CoA + CoA -> 3(S),10(R)-OH-octadeca-6-trans-4,12-cis-trienoyl-CoA + acetyl-CoA  (mitochondria)
   Genes: HADHA and HADHB and ACAA2
   Evidence: PMID 9862787, 11368003

49. palmitoyl-CoA hydrolase (3(S),10(R)-OH-octadeca-6-trans-4,12-cis-trienoyl-CoA), EC 3.1.2.2
   3(S),10(R)-OH-octadeca-6-trans-4,12-cis-trienoyl-CoA + H2O -> 3(S),10(R)-OH-octadeca-6-trans-4,12-cis-trienoate + CoA + H+  (mitochondria)
   Genes: ACOT7 or ACOT2 or BAAT or ACOT4 or ACOT1 or ACOT6
   Evidence: PMID 11673457

50. carbonyl reductase (NADPH) (10,11-dihydro-12-epi-LTB4), EC 1.1.1.184
   10,11-dihydro-12-epi-LTB4 + NADP+ <-> 10,11-dihydro-12-oxo-LTB4 + H+ + NADPH  (mitochondria)
   Genes: DHRS4 or CBR1 or CBR3

51. carbonyl reductase (NADPH) (leukotriene B4), EC 1.1.1.184
   leukotriene B4 + NADP+ -> 12-keto-LTB4 + H+ + NADPH  (mitochondria)
   Genes: DHRS4 or CBR1 or CBR3
   Evidence: PMID 7929234, 1326548

52. carbonyl reductase (NADPH) (leukotriene B4), EC 1.1.1.184
   leukotriene B4 + NAD+ -> 12-keto-LTB4 + H+ + NADH  (endoplasmic reticulum)
   Genes: DHRS4 or CBR3
   Evidence: PMID 9862787, 11368003, 9799565

53. leukotriene-B4 20-monooxygenase (12-keto-LTB4), EC 1.14.14.94
   12-keto-LTB4 + H+ + NADPH + O2 -> 12-oxo-20-hydroxy-LTB4 + H2O + NADP+  (endoplasmic reticulum)
   Genes: CYP4F11 or CYP4F22 or CYP4F2 or CYP4F8 or CYP4F3
   Evidence: PMID 9799565, 9862787, 11368003

54. leukotriene-B4 20-monooxygenase (12-oxo-20-hydroxy-LTB4), EC 1.14.14.94
   12-oxo-20-hydroxy-LTB4 + H+ + NADPH + O2 -> 12-oxo-20-dihydroxy-LTB4 + H2O + NADP+  (endoplasmic reticulum)
   Genes: CYP4F11 or CYP4F22 or CYP4F2 or CYP4F8 or CYP4F3
   Evidence: PMID 9799565, 9862787, 11368003

55. leukotriene-B4 20-monooxygenase (12-oxo-20-dihydroxy-LTB4), EC 1.14.14.94
   12-oxo-20-dihydroxy-LTB4 + H+ + NADPH + O2 -> 12-oxo-20-trihydroxy-LTB4 + H2O + NADP+  (endoplasmic reticulum)
   Genes: CYP4F11 or CYP4F22 or CYP4F2 or CYP4F8 or CYP4F3
   Evidence: PMID 9799565, 9862787, 11368003

56. 12-oxo-20-carboxy-LTB4 hydrolysis
   12-oxo-20-carboxy-LTB4 + H+ + H2O <-> 12-oxo-20-trihydroxy-LTB4  (endoplasmic reticulum)
   Evidence: PMID 9799565, 9862787, 11368003

57. glutathione transferase (12-keto-LTB4), EC 2.5.1.18
   12-keto-LTB4 + GSH <-> 12-oxo-c-LTB3  (endoplasmic reticulum)
   Genes: MGST1 or GSTO2 or GSTP1 or MGST2 or GSTZ1 or GSTT2B or GSTM1 or GSTM5 or GSTM3 or MGST3 or PTGES or GSTO1 or HPGDS or GSTM4 or GSTA4 or GSTA3 or GSTA5 or GSTK1 or GSTM2 or GSTA1 or GSTA2
   Evidence: PMID 8244977

58. carbonyl reductase (NADPH) (leukotriene B4), EC 1.1.1.184
   leukotriene B4 + NADP+ -> 12-keto-LTB4 + H+ + NADPH  (peroxisome)
   Genes: DHRS4 or CBR1 or CBR3
   Evidence: PMID 7929234, 1326548

59. glutathione transferase (12-keto-LTB4), EC 2.5.1.18
   12-keto-LTB4 + GSH <-> 12-oxo-c-LTB3  (peroxisome)
   Genes: MGST1 or GSTO2 or GSTP1 or MGST2 or GSTZ1 or GSTT2B or GSTM1 or GSTM5 or GSTM3 or MGST3 or PTGES or GSTO1 or HPGDS or GSTM4 or GSTA4 or GSTA3 or GSTA5 or GSTK1 or GSTM2 or GSTA1 or GSTA2
   Evidence: PMID 8244977

60. carbonyl reductase (NADPH) (10,11-dihydro-12R-hydroxy-LTC4), EC 1.1.1.184
   10,11-dihydro-12R-hydroxy-LTC4 + NADP+ <-> 12-oxo-c-LTB3 + H+ + NADPH  (peroxisome)
   Genes: DHRS4 or CBR1 or CBR3
   Evidence: PMID 8244977

61. 12-keto-LTB4 reduction, EC 1.3.1.-
   12-keto-LTB4 + H+ + NADH -> 10,11-dihydro-12-oxo-LTB4 + NAD+  (peroxisome)
   Genes: PTGR1 or HSD17B12 or TECRL
   Evidence: PMID 9862787, 8244977

62. carbonyl reductase (NADPH) (10,11-dihydro-12-oxo-LTB4), EC 1.1.1.184
   10,11-dihydro-12-oxo-LTB4 + H+ + NADPH -> 10,11-dihydro-LTB4 + NADP+  (peroxisome)
   Genes: DHRS4 or CBR1 or CBR3
   Evidence: PMID 9862787, 8244977

63. long-chain-fatty-acid-CoA ligase (10,11-dihydro-LTB4), EC 6.2.1.3
   10,11-dihydro-LTB4 + ATP + CoA -> 10,11-dihydro-LTB4-CoA + AMP + PPi  (peroxisome)
   Genes: ACSL4 or ACSBG1 or ACSL3 or ACSBG2 or SLC27A2 or ACSL1 or ACSL6 or ACSL5
   Evidence: PMID 9784915

64. acyl-CoA oxidase (10,11-dihydro-LTB4-CoA), EC 1.3.3.6
   10,11-dihydro-LTB4-CoA + FAD -> 5(S),12(R)-dihydroxy-eicosa-2,8-trans-6,14-cis-tetraenoyl-CoA + FADH2  (peroxisome)
   Genes: ACOX3 or ACOX1
   Evidence: PMID 11368003, 9862787

65. enoyl-CoA hydratase, EC 4.2.1.17
   5(S),12(R)-dihydroxy-eicosa-2,8-trans-6,14-cis-tetraenoyl-CoA + H2O -> 3(S),5(S),12(R)-trihydroxy-eicosa-8-trans-6,14-cis-trienoyl-CoA  (peroxisome)
   Genes: HADHA and EHHADH and ECI1 and ECI2
   Evidence: PMID 11368003, 9862787

66. 3-hydroxyacyl-CoA dehydrogenase, EC 1.1.1.35, 1.1.1.211
   3(S),5(S),12(R)-trihydroxy-eicosa-8-trans-6,14-cis-trienoyl-CoA + NAD+ -> 3-oxo-5(S),12(R)-dihydroxy-eicosa-8-trans-6,14-cis-trienoyl-CoA + H+ + NADH  (peroxisome)
   Genes: ACAA1 and EHHADH and HSD17B4
   Evidence: PMID 11368003, 9862787

67. acetyl-CoA C-acyltransferase, EC 2.3.1.16
   3-oxo-5(S),12(R)-dihydroxy-eicosa-8-trans-6,14-cis-trienoyl-CoA + CoA -> 3(S),10(R)-OH-octadeca-6-trans-4,12-cis-trienoyl-CoA + acetyl-CoA  (peroxisome)
   Genes: ACAA1 and MYO5B
   Evidence: PMID 9862787, 11368003

68. palmitoyl-CoA hydrolase (3(S),10(R)-OH-octadeca-6-trans-4,12-cis-trienoyl-CoA), EC 3.1.2.2
   3(S),10(R)-OH-octadeca-6-trans-4,12-cis-trienoyl-CoA + H2O -> 3(S),10(R)-OH-octadeca-6-trans-4,12-cis-trienoate + CoA + H+  (peroxisome)
   Genes: ACOT7 or ACOT2 or BAAT or ACOT4 or ACOT1 or ACOT6
   Evidence: PMID 11673457

69. carbonyl reductase (NADPH) (10,11-dihydro-12-epi-LTB4), EC 1.1.1.184
   10,11-dihydro-12-epi-LTB4 + NADP+ <-> 10,11-dihydro-12-oxo-LTB4 + H+ + NADPH  (peroxisome)
   Genes: DHRS4 or CBR1 or CBR3

70. carbonyl reductase (NADPH) (leukotriene B4), EC 1.1.1.184
   leukotriene B4 + NAD+ -> 12-keto-LTB4 + H+ + NADH  (peroxisome)
   Genes: DHRS4 or CBR3
   Evidence: PMID 9862787, 11368003, 9799565

71. carbonyl reductase (NADPH) (12-oxo-10,11-dihydro-20-COOH-LTB4), EC 1.1.1.184
   12-oxo-10,11-dihydro-20-COOH-LTB4 + NADP+ <-> 12-oxo-20-carboxy-LTB4 + H+ + NADPH  (cytosol)
   Genes: DHRS4 or CBR1 or CBR3
   Evidence: PMID 8244977, 9862787

72. carbonyl reductase (NADPH) (12-oxo-10,11-dihydro-20-COOH-LTB4), EC 1.1.1.184
   12-oxo-10,11-dihydro-20-COOH-LTB4 + NADP+ <-> 12-oxo-20-carboxy-LTB4 + H+ + NADPH  (endoplasmic reticulum)
   Genes: DHRS4 or CBR1 or CBR3
   Evidence: PMID 8244977, 9862787

73. cytochrome P450 (leukotriene B4), EC 1.14.14.94
   H+ + leukotriene B4 + NADPH + O2 -> 20-OH-LTB4 + H2O + NADP+  (mitochondria)
   Genes: CYP4F11 or CYP4F22 or CYP4F2 or CYP4F8 or CYP4F3

74. alcohol dehydrogenase (20-OH-LTB4), EC 1.1.1.1
   20-OH-LTB4 + NAD+ <-> 20-oxo-LTB4 + H+ + NADH  (mitochondria)
   Genes: ADHFE1 or ADH6 or ADH1A or ADH7 or ADH5 or ADH4 or ADH1C
   Evidence: PMID 9862787, 11368003, 9799565

75. aldehyde dehydrogenase (NAD(+)) (20-COOH-LTB4), EC 1.2.1.3
   20-COOH-LTB4 + 2 H+ + NADH <-> 20-oxo-LTB4 + H2O + NAD+  (mitochondria)
   Genes: ALDH3A2 or ALDH2 or ALDH1B1 or ALDH9A1 or ALDH7A1
   Evidence: PMID 9799565, 9862787, 11368003

76. cytochrome P450 (leukotriene B4), EC 1.14.14.94
   H+ + leukotriene B4 + NADPH + O2 -> 20-OH-LTB4 + H2O + NADP+  (endoplasmic reticulum)
   Genes: CYP4F11 or CYP4F22 or CYP4F2 or CYP4F8 or CYP4F3

77. alcohol dehydrogenase (20-OH-LTB4), EC 1.1.1.1
   20-OH-LTB4 + NAD+ <-> 20-oxo-LTB4 + H+ + NADH  (endoplasmic reticulum)
   Genes: ADH6 or ADH1A or ADH7 or ADH5 or ADH4 or ADH1C
   Evidence: PMID 9862787, 11368003, 9799565

78. aldehyde dehydrogenase (NAD(+)) (20-COOH-LTB4), EC 1.2.1.3
   20-COOH-LTB4 + 2 H+ + NADH <-> 20-oxo-LTB4 + H2O + NAD+  (endoplasmic reticulum)
   Genes: ALDH3A2 or ALDH2 or ALDH1B1 or ALDH9A1 or ALDH7A1
   Evidence: PMID 9799565, 9862787, 11368003

79. 20-dihydroxy-LTB4 to 20-oxo-LTB4 conversion
   20-dihydroxy-LTB4 <-> 20-oxo-LTB4 + H2O  (endoplasmic reticulum)
   Evidence: PMID 9799565, 9862787, 11368003

80. cytochrome P450 (20-OH-LTB4), EC 1.14.14.94
   20-OH-LTB4 + H+ + NADPH + O2 -> 20-dihydroxy-LTB4 + H2O + NADP+  (endoplasmic reticulum)
   Genes: CYP4F11 or CYP4F22 or CYP4F2 or CYP4F8 or CYP4F3
   Evidence: PMID 9799565, 9862787, 11368003

81. leukotriene-B4 20-monooxygenase (20-dihydroxy-LTB4), EC 1.14.14.94
   20-dihydroxy-LTB4 + H+ + NADPH + O2 -> 20-trihydroxy-LTB4 + H2O + NADP+  (endoplasmic reticulum)
   Genes: CYP4F11 or CYP4F22 or CYP4F2 or CYP4F8 or CYP4F3
   Evidence: PMID 9799565, 9862787, 11368003

82. 20-COOH-LTB4 hydrolysis
   20-COOH-LTB4 + H+ + H2O <-> 20-trihydroxy-LTB4  (endoplasmic reticulum)
   Evidence: PMID 9799565, 9862787, 11368003

83. carbonyl reductase (NADPH) (5-oxo-6-trans-LTB4), EC 1.1.1.184
   5-oxo-6-trans-LTB4 + H+ + NADPH <-> 6-trans-LTB4 + NADP+  (cytosol)
   Genes: DHRS4 or CBR1 or CBR3
   Evidence: PMID 9694844

84. carbonyl reductase (NADPH) (5-oxo-6-trans-LTB4), EC 1.1.1.184
   5-oxo-6-trans-LTB4 + H+ + NADPH <-> 6-trans-LTB4 + NADP+  (mitochondria)
   Genes: DHRS4 or CBR1 or CBR3
   Evidence: PMID 9694844

85. carbonyl reductase (NADPH) (5-oxo-6-trans-LTB4), EC 1.1.1.184
   5-oxo-6-trans-LTB4 + H+ + NADPH <-> 6-trans-LTB4 + NADP+  (peroxisome)
   Genes: DHRS4 or CBR1 or CBR3
   Evidence: PMID 9694844

86. cytochrome P450 (5-oxo-6-trans-LTB4)
   5-oxo-6-trans-LTB4 + H+ + NADPH <-> 6,7-dihydro-5-oxo-LTB4 + NADP+  (cytosol)
   Genes: CYP3A43 or CYP2D6 or CYP3A5 or CYP2E1 or CYP2J2 or CYP1B1 or CYP2C9 or CYP2C8 or CYP1A1 or CYP1A2 or CYP4B1 or CYP2U1 or CYP3A4 or CYP3A7 or CYP2S1 or CYP4F11 or CYP4Z1 or CYP4F12 or CYP2B6 or CYP2F1 or CYP2A13 or CYP2A7 or CYP2A6

87. unspecific monooxygenase (6,7-dihydro-5-oxo-LTB4), EC 1.14.14.1
   6,7-dihydro-5-oxo-LTB4 + H+ + NADPH <-> 6,7-dihydro-LTB4 + NADP+  (cytosol)
   Genes: CYP3A43 or CYP2D6 or CYP3A5 or CYP2C18 or CYP2E1 or CYP2J2 or CYP1B1 or CYP2C9 or CYP2C8 or CYP1A1 or CYP1A2 or CYP4B1 or CYP2U1 or CYP3A4 or CYP3A7 or CYP2C19 or CYP2S1 or CYP4F11 or CYP4F8 or CYP2B6 or CYP2F1 or CYP2A13 or CYP2A7 or CYP2A6
   Evidence: PMID 9694844

88. long-chain-fatty-acid-CoA ligase (6,7-dihydro-5-oxo-LTB4), EC 6.2.1.3
   6,7-dihydro-5-oxo-LTB4 + ATP + CoA -> 5-oxo-12(R)-hydroxy-eicosa-(8E,10E,14Z)-trienoyl-CoA + AMP + PPi  (cytosol)
   Genes: ACSL4 or ACSBG1 or ACSL3 or ACSBG2 or SLC27A2 or ACSL1 or ACSL6 or ACSL5
   Evidence: PMID 9784915

89. cytochrome P450 (5-oxo-6-trans-LTB4)
   5-oxo-6-trans-LTB4 + H+ + NADPH <-> 6,7-dihydro-5-oxo-LTB4 + NADP+  (mitochondria)
   Genes: CYP3A43 or CYP2C18 or CYP2E1 or CYP2J2 or CYP1B1 or CYP2C9 or CYP2C8 or CYP1A1 or CYP1A2 or CYP4B1 or CYP2U1 or CYP3A4 or CYP3A7 or CYP2S1 or CYP4F11 or CYP4Z1 or CYP4F12 or CYP4F8 or CYP2B6 or CYP2F1 or CYP2A13 or CYP2A7 or CYP2A6

90. unspecific monooxygenase (6,7-dihydro-5-oxo-LTB4), EC 1.14.14.1
   6,7-dihydro-5-oxo-LTB4 + H+ + NADPH <-> 6,7-dihydro-LTB4 + NADP+  (mitochondria)
   Genes: CYP3A43 or CYP3A5 or CYP2E1 or CYP2J2 or CYP1B1 or CYP2C9 or CYP2C8 or CYP1A1 or CYP1A2 or CYP4B1 or CYP2U1 or CYP3A4 or CYP3A7 or CYP2C19 or CYP2S1 or CYP4F11 or CYP4Z1 or CYP4F8 or CYP2F1 or CYP2A13 or CYP2A7 or CYP2A6
   Evidence: PMID 9694844

Subsystem: Leukotriene metabolism